Sulfur metabolism - Azoarcus olearius DQS-4
KEGG pathway aoa00920
Organism: Azoarcus olearius DQS-4 (Prokaryotes > Bacteria > Betaproteobacteria > Azoarcus)
Genes are placed on KEGG's reference pathway by orthology. The organism may not use every step.
Class: Metabolism > Energy metabolism

Sulfur is an essential element for life and the metabolism of organic sulfur compounds plays an important role in the global sulfur cycle. Sulfur occurs in various oxidation states ranging from +6 in sulfate to -2 in sulfide (H2S). Sulfate reduction can occur in both an energy consuming assimilatory pathway and an energy producing dissimilatory pathway. The assimilatory pathway, which is found in a wide range of organisms, produces reduced sulfur compounds for the biosynthesis of S-containing amino acids and does not lead to direct excretion of sulfide. In the dissimilatory pathway, which is restricted to obligatory anaerobic bacterial and archaeal lineages, sulfate (or sulfur) is the terminal electron acceptor of the respiratory chain producing large quantities of inorganic sulfide. Both pathways start from the activation of sulfate by reaction with ATP to form adenylyl sulfate (APS). In the assimilatory pathway APS is converted to 3'-phosphoadenylyl sulfate (PAPS) and then reduced to sulfite, and sulfite is further reduced to sulfide by the assimilatory sulfite reductase. In the dissimilatory pathway APS is directly reduced to sulfite, and sulfite is further reduced to sulfide by the dissimilatory sulfite reductase. The capacity for oxidation of sulfur is quite widespread among bacteria and archaea, comprising phototrophs and chemolithoautotrophs. The SOX (sulfur-oxidation) system is a well-known sulfur oxidation pathway and is found in both photosynthetic and non-photosynthetic sulfur-oxidizing bacteria. Green sulfur bacteria and purple sulfur bacteria carry out anoxygenic photosynthesis with reduced sulfur compounds such as sulfide and elemental sulfur, as well as thiosulfate (in some species with the SOX system), as the electron donor for photoautotrophic growth. In some chemolithoautotrophic sulfur oxidizers (such as Thiobacillus denitrificans), it has been suggested that dissimilatory sulfur reduction enzymes operate in the reverse direction, forming a sulfur oxidation pathway from sulfite to APS and then to sulfate.

Cysteine biosynthesis, serine => cysteine (module M00021, complete in this genome)
Step 1: L-Serine => O-Acetyl-L-serine. L-Serine + Acetyl-CoA <=> O-Acetyl-L-serine + CoA (R00586, EC 2.3.1.30). Catalysed by serine O-acetyltransferase: dqs_0560, dqs_0378, dqs_2174.
Step 2: O-Acetyl-L-serine + Hydrogen sulfide => L-Cysteine. O-Acetyl-L-serine + Hydrogen sulfide <=> L-Cysteine + Acetate (R00897, EC 2.5.1.47). Catalysed by cysteine synthase: dqs_2543.

Dimethylsulfoniopropionate (DMSP) degradation, demethylation pathway, DMSP => methanethiol (module M00990, partly present)
Step 1: S,S-Dimethyl-beta-propiothetin => 3-(Methylthio)propanoate. Reaction R10333. No gene is listed for this step.
Step 2: 3-(Methylthio)propanoate => 3-(Methylthio)propanoyl-CoA. ATP + 3-(Methylthio)propanoate + CoA <=> AMP + Diphosphate + 3-(Methylthio)propanoyl-CoA (R10820, EC 6.2.1.44). Catalysed by 3-(methylthio)propionyl---CoA ligase: dqs_1845.
Step 3: 3-(Methylthio)propanoyl-CoA => 3-(Methylthio)acryloyl-CoA. 3-(Methylthio)propanoyl-CoA + Acceptor <=> 3-(Methylthio)acryloyl-CoA + Reduced acceptor (R11130, EC 1.3.99.41). Catalysed by 3-(methylsulfanyl)propanoyl-CoA dehydrogenase: dqs_2647, dqs_1852.
Step 4: 3-(Methylthio)acryloyl-CoA => Methanethiol + Acetaldehyde. 3-(Methylthio)acryloyl-CoA + 2 H2O <=> Acetaldehyde + Methanethiol + CoA + CO2 (R10936, EC 4.2.1.155). Catalysed by (methylthio)acryloyl-CoA hydratase: dqs_2651.

Further reactions
  Sulfate <=> Adenylyl sulfate. ATP + Sulfate <=> Diphosphate + Adenylyl sulfate (R00529, EC 2.7.7.4). Catalysed by sulfate adenylyltransferase subunit 1: dqs_0439; sulfate adenylyltransferase subunit 2: dqs_0440.
  3'-Phosphoadenylyl sulfate => Sulfite. Thioredoxin + 3'-Phosphoadenylyl sulfate <=> Thioredoxin disulfide + Sulfite + Adenosine 3',5'-bisphosphate (R02021, EC 1.8.4.8). Catalysed by phosphoadenosine phosphosulfate reductase: dqs_0441.
  Sulfite <=> Hydrogen sulfide. Hydrogen sulfide + 3 NADP+ + 3 H2O <=> Sulfite + 3 NADPH + 3 H+ (R00858, EC 1.8.1.2). Catalysed by sulfite reductase (NADPH) hemoprotein beta-component: dqs_0443.
  Thiosulfate => Sulfate. Thiosulfate + 5 H2O + 8 Ferricytochrome c <=> 2 Sulfate + 8 Ferrocytochrome c + 10 H+ (R10151). Catalysed by sulfur-oxidizing protein SoxY: dqs_1254, dqs_3111; sulfur-oxidizing protein SoxZ: dqs_1255.
  Hydrogen sulfide => Sulfur. Hydrogen sulfide + 2 Ferricytochrome c <=> Sulfur + 2 Ferrocytochrome c + 2 H+ (R09499, EC 1.8.2.3). Catalysed by sulfide dehydrogenase [flavocytochrome c] flavoprotein chain: dqs_1252; cytochrome subunit of sulfide dehydrogenase: dqs_1253.
  Sulfate <=> Adenylyl sulfate. ADP + Sulfate <=> Orthophosphate + Adenylyl sulfate (R00530, EC 2.7.7.5). Catalysed by sulfate adenylyltransferase (ADP) / ATP adenylyltransferase: dqs_1650.
  O-Succinyl-L-homoserine + Hydrogen sulfide => Succinate + L-Homocysteine. O-Succinyl-L-homoserine + Hydrogen sulfide <=> L-Homocysteine + Succinate (R01288, EC 2.5.1.-). Catalysed by O-succinylhomoserine sulfhydrylase: dqs_1162.
  Thiosulfate => Sulfite. Thiosulfate + Cyanide ion <=> Sulfite + Thiocyanate (R01931, EC 2.8.1.1). Catalysed by thiosulfate/3-mercaptopyruvate sulfurtransferase: dqs_2502, dqs_2889.
  L-Homoserine => O-Succinyl-L-homoserine. Succinyl-CoA + L-Homoserine <=> CoA + O-Succinyl-L-homoserine (R01777, EC 2.3.1.46). Catalysed by homoserine O-acetyltransferase/O-succinyltransferase: dqs_4114.
  Alkanesulfonate => Sulfite. Alkanesulfonate + Reduced FMN + Oxygen <=> Aldehyde + FMN + Sulfite + H2O (R07210, EC 1.14.14.5). Catalysed by alkanesulfonate monooxygenase: dqs_2519, dqs_2531.
  Methanesulfonic acid => Sulfite. Methanesulfonic acid + NADH + H+ + Oxygen <=> Formaldehyde + NAD+ + Sulfite + H2O (R09513, EC 1.14.13.111). Catalysed by toluene monooxygenase system ferredoxin subunit: dqs_2762.
  Methanesulfonic acid => Sulfite. Methanesulfonic acid + Reduced FMN + Oxygen <=> FMN + Sulfite + H2O + Formaldehyde (R10206, EC 1.14.14.34, 1.14.14.5). Catalysed by alkanesulfonate monooxygenase: dqs_2519, dqs_2531.

Other genes on the map
  dqs_1457: putative sulfate transport system substrate-binding protein [K02048]
  dqs_2406: putative sulfate-binding protein [K23163]
  dqs_2493: putative periplasmic sulfate-binding protein [K23163]
  dqs_1456: sulfate transporter permease [K02046]
  dqs_1455: putative sulfate transport system permease [K02047]
  dqs_1454: putative sulfate transport ATP-binding protein [K02045; EC 7.3.2.3]
  dqs_2530: ABC transporter substrate-binding protein [K15553]
  dqs_2532: aliphatic sulfonate ABC transporter substrate-binding protein [K15553]
  dqs_2529: ABC-type transporter membrane permease [K15554]
  dqs_2528: ABC transporter-like protein [K15555; EC 7.6.2.14]

Modules complete in this genome
  Cysteine biosynthesis, serine => cysteine (M00021)
  Sulfide oxidation, sulfide => sulfur (M00985)
